Sphingolipid metabolism in Salmonella enterica subsp enterica serovar Schwarzengrund str SL480
Subsystem of AGORA2 Salmonella enterica subsp enterica serovar Schwarzengrund str SL480, a genome-scale metabolic model of Salmonella enterica subsp enterica serovar Schwarzengrund str SL480, version 2.01. It holds 7 reactions and 7 genes.

1. N-Acetyl-D-galactosaminyl-(N-acetylneuraminyl)-D-galactosyl-D-glucosylceramide Hydrolase
   N-Acetyl-D-galactosaminyl-1,4-beta-N-acetylneuraminyl-2,3-alpha-D- galactosyl-1,4-beta-D-glucosylceramide + H2O <-> N-acetylneuraminate + GA2  (cytosol)
   Genes: WP_000871554.1 or SESB_RS03715

2. (N-Acetylneuraminyl)-D-galactosyl-D-glucosylceramide hydrolase
   beta-D-Galactosyl-1,4-beta-D-glucosylceramide + N-acetylneuraminate <-> alpha-N-acetylneuraminosyl-(2->3)-beta-D-galactosyl-(1->4)-beta-D-glucosylceramide(1-) + H2O  (cytosol)
   Genes: WP_000871554.1 or SESB_RS03715

3. Sialidase, Cytosol (Neu2)
   N-acetylneuraminosyl-D-galactosyl-N-acetyl-D-galactosaminyl-(N-acetylneuraminosyl)-D-galactosyl-D-glucosylceramide dianion + H2O -> N-acetylneuraminate + ganglioside GM1  (cytosol)
   Genes: SESB_RS03715 or WP_000871554.1

4. S-Adenosyl-L-Methionine:Methylethanolamine Phosphate N-Methyltransferase, EC 2.1.1.103
   N-methylethanolaminium phosphate(1-) + S-Adenosyl-L-methionine <-> Phosphodimethylethanolamine + S-Adenosyl-L-homocysteine + 2 H+  (cytosol)
   Genes: WP_000138960.1

5. S-Adenosyl-L-Methionine:Phosphodimethylethanolamine N-Methyltransferase, EC 2.1.1.103
   Phosphodimethylethanolamine + S-Adenosyl-L-methionine <-> S-Adenosyl-L-homocysteine + choline phosphate(1-)  (cytosol)
   Genes: WP_000138960.1

6. Sphingomyelin Phosphodiesterase, EC 3.1.4.12
   H2O + sphingomyelin betaine -> choline phosphate(1-) + N-acylsphingosine + H+  (cytosol)
   Genes: WP_000589383.1 or SESB_RS00045 or SESB_RS23370

7. Sphingomyelin Synthase (Homo Sapiens)
   N-acylsphingosine + Phosphatidylcholine -> diglyceride + sphingomyelin betaine  (cytosol)
   Genes: WP_000458893.1

Genes: WP_000871554.1, SESB_RS03715, WP_000589383.1, SESB_RS00045, SESB_RS23370, WP_000458893.1, WP_000138960.1